S3_minglc_871_04-11-2021 (andreas-wagner-uzh/community-assembly-2022): Pyruvate metabolism
Organism: an organism or community that the file does not name
8 reactions.
The model file names no subsystems; reactions are grouped by the subsystem or pathway that their identifiers have in BiGG, VMH, KEGG or MetaCyc, so a group may be only a fragment of its pathway.

1. (S)-Lactate:oxaloacetate oxidoreductase (R01447)
   Oxaloacetate + lac-L <-> Pyruvate + L-Malate  (cytosol)

2. LacR (R01450)
   lac-L <-> lac-D  (cytosol)

3. (S)-Lactate:oxygen 2-oxidoreductase(decarboxylating) (R00319)
   O2 + lac-L -> H2O + CO2 + Acetate  (cytosol)

4. Pyrophosphate:acetate phosphotransferase (R00320)
   PPi + Acetate <-> Phosphate + actp  (cytosol)

5. acetylenedicarboxylate carboxy-lyase (R00218)
   H2O + 2-Butynedioic acid -> CO2 + Pyruvate  (cytosol)

6. 2-Oxopropanal:NADP+ oxidoreductase (R00205)
   H2O + NADP + mthgxl -> NADPH + Pyruvate + H+  (cytosol)

7. Acetyl adenylate:CoA ligase (AMP-forming) (R00236)
   CoA + Acetyl adenylate <-> AMP + Acetyl-CoA  (cytosol)

8. Pyruvaldehyde:NAD+ oxidoreductase (R00203)
   H2O + NAD + mthgxl -> NADH + Pyruvate + H+  (cytosol)